Path2Models BMID000000142579: Arachidonic acid metabolism
Organism: Taylorella asinigenitalis 14/45
1 reaction and 1 gene.
The model assigns no subsystems; reactions are grouped by the KEGG pathway of their KEGG reaction, so a group may be only a fragment of its pathway. Arrows are two-way because the pipeline did not curate directions.

- H(+) + an L-amino acid + leukotriene C4 <=> 5-L-glutamyl amino acid + leukotriene D4 in the intracellular. (5-Glutamyl)-peptide:amino-acid 5-glutamyltransferase (EC 2.3.2.2), encoded by KUM_0813. KEGG R03867.